A KEGG organism pathway
Organism: Streptomyces sp. S6 (Prokaryotes > Bacteria > Actinomycetota > Streptomyces)
Genes are placed on KEGG's reference pathway by orthology. The organism may not use every step.

Interactions and regulation (reference wiring, genes placed by orthology):
- Orthophosphate is linked to the complex of EQG64_18725 [pstB] + pstA + pstC + pstS (relation type not given).
- Teichoic acid is linked to the complex of EQG64_12065 [tagH]/EQG64_31355 [tagH] + EQG64_12060 [tagG]/EQG64_31350 [tagG] (relation type not given).
- Taurine is linked to the complex of EQG64_20900 [tauB] + EQG64_20895 [tauA] (relation type not given).
- Alkanesulfonate is linked to the complex of EQG64_29000 [ssuB]/EQG64_29295 [ssuB] + EQG64_02755 [ssuC]/EQG64_28995 [ssuC] + EQG64_02765 [ssuA]/EQG64_29005 [ssuA]/EQG64_29285 [ssuA] (relation type not given).
- Hemine is linked to the complex of EQG64_29595 [hrtA] + EQG64_29590 [hrtB] (relation type not given).
- Oleandomycin is linked to the complex of EQG64_08070 [oleC4] + EQG64_08075 [oleC5] (relation type not given).
- Spermidine/Putrescine is linked to the complex of EQG64_26675 [potB] + EQG64_26680 [potC] + EQG64_26625 [potD]/EQG64_26665 [potD] (relation type not given).
- Thiamine is linked to the complex of EQG64_26585 [thiP] + EQG64_26580 [thiB] (relation type not given).
- Fe3+ is linked to EQG64_01345 [afuA] (relation type not given).
- Molybdate is linked to modA (relation type not given).
- L-Glutamate is linked to the complex of EQG64_27260 [gluA]/EQG64_29820 [gluA] + EQG64_27245 [gluD]/EQG64_29835 [gluD] + EQG64_27250 [gluC]/EQG64_29830 [gluC] + EQG64_27255 [gluB]/EQG64_29825 [gluB] (relation type not given).
- 2-Aminoethylphosphonate is linked to the complex of EQG64_11185 [phnV] + EQG64_11180 [phnS] + EQG64_11190 [phnU] (relation type not given).
- Maltose/Maltodextrin is linked to ugpC (relation type not given).
- Betaine/Choline/L-Proline is linked to the complex of EQG64_04655 [proV] + EQG64_30805 [proX] (relation type not given).
- Betaine/Choline/L-Proline is linked to the complex of EQG64_11735 [opuBD] group (EQG64_11735 [opuBD], EQG64_11745 [opuBD], EQG64_14745 [opuBD], EQG64_33025 [opuBD], EQG64_33030 [opuBD]) + EQG64_11750 [opuC]/EQG64_14735 [opuC]/EQG64_33035 [opuC] (relation type not given).
- Galactose oligosaccharide/Cyclomaltodextrin/Maltodextrin is linked to the complex of ugpC + EQG64_07875 [ganQ] + EQG64_07880 [ganP] + EQG64_07885 [cycB] (relation type not given).
- L-Valine/L-Leucine/L-Isoleucine is linked to the complex of EQG64_06660 [livF]/EQG64_30255 [livF] + EQG64_06655 [livG]/EQG64_30260 [livG] + EQG64_06650 [livM] + EQG64_06645 [livH]/EQG64_30265 [livH] + EQG64_06640 [livK]/EQG64_20475 [livK] (relation type not given).
- Melibiose/Raffinose/Isomaltotriose is linked to ugpC (relation type not given).
- Mannitol/D-Sorbitol is linked to the complex of ugpC + EQG64_01215 [smoG] + EQG64_01220 [smoF] + EQG64_01225 [smoE] (relation type not given).
- D-Methionine is linked to the complex of EQG64_04360 [metN] + EQG64_04355 [metI] + EQG64_04350 [metQ] (relation type not given).
- Sucrose/Maltose/alpha,alpha-Trehalose is linked to the complex of EQG64_12035 [aglE] + ugpC + EQG64_12045 [aglG] + EQG64_12040 [aglF] (relation type not given).
- Oligopeptide is linked to the complex of EQG64_23635 [oppF]/EQG64_23660 [oppF] + EQG64_23630 [oppD]/EQG64_23655 [oppD] + EQG64_23625 [oppC]/EQG64_23650 [oppC] + EQG64_23645 [oppB] + EQG64_23615 [oppA] (relation type not given).
- N-Acetyl-D-glucosamine is linked to EQG64_28520 [ngcG] (relation type not given).
- Cellobiose is linked to the complex of ugpC + EQG64_10980 [cebG]/EQG64_19550 [cebG] + EQG64_10985 [cebF]/EQG64_19555 [cebF] + EQG64_10990 [cebE]/EQG64_19560 [cebE] (relation type not given).
- alpha-1,5-L-Arabinobiose/alpha-1,5-L-Arabinotriose/alpha-1,5-L-Arabinotetraose is linked to ugpC (relation type not given).
- Chitobiose is linked to the complex of EQG64_11850 [dasC]/EQG64_29460 [dasC] + EQG64_11855 [dasB]/EQG64_24355 [dasB]/EQG64_29465 [dasB] + EQG64_11860 [dasA] group (EQG64_11860 [dasA], EQG64_24350 [dasA], EQG64_29470 [dasA], EQG64_32475 [dasA]) + ugpC (relation type not given).
- Phospholipid is linked to the complex of EQG64_30990 [mlaF] + EQG64_31000 [mlaE] + EQG64_31005 [mlaD] group (EQG64_31005 [mlaD], EQG64_31010 [mlaD], EQG64_31015 [mlaD], EQG64_31020 [mlaD], EQG64_31025 [mlaD]) (relation type not given).
- Coelichelin/Fe-enterobactin is linked to the complex of fepB group (fepB, EQG64_02635 [fepB], EQG64_01040 [fagD], EQG64_01310 [fagD], EQG64_01620 [fagD], EQG64_01790 [fagD], EQG64_08305 [fagD], EQG64_19780 [fagD], EQG64_26135 [fagD], EQG64_28135 [fagD]) + EQG64_01325 [fepD] group (EQG64_01325 [fepD], EQG64_01615 [fepD], EQG64_01775 [fepD], EQG64_02625 [fepD], EQG64_19795 [fepD], EQG64_26120 [fepD]) + EQG64_01035 [fepC] group (EQG64_01035 [fepC], EQG64_01315 [fepC], EQG64_01605 [fepC], EQG64_01785 [fepC], EQG64_05695 [fepC]) + EQG64_01610 [fepG] group (EQG64_01610 [fepG], EQG64_01780 [fepG], EQG64_19790 [fepG], EQG64_28145 [fepG]) (relation type not given).
- Fe(III)hydroxamate is linked to the complex of EQG64_19720 [fhuD]/EQG64_32805 [fhuD] + EQG64_19725 [fhuC]/EQG64_32810 [fhuC] (relation type not given).
- D-Glucose/D-Mannose is linked to ugpC (relation type not given).
- Adenosine/Inosine/Uridine is linked to the complex of EQG64_22505 [bmpA] + EQG64_22525 [nupC] + EQG64_22515 [nupA] + EQG64_22520 [nupB] (relation type not given).
- Zinc cation is linked to the complex of EQG64_09510 [znuB] + EQG64_09500 [znuA] (relation type not given).
- D-Xylose is linked to the complex of EQG64_28535 [xylG] + EQG64_28540 [xylH] + EQG64_28530 [xylF] (relation type not given).
- AI-2/D-Ribose/D-Xylose is linked to the complex of EQG64_30690 [rbsA] + EQG64_30585 [rbsC] + EQG64_30590 [rbsB] (relation type not given).
- D-Galactofuranose is linked to the complex of EQG64_01675 [ytfQ] + EQG64_01660 [ytfT]/EQG64_01665 [ytfT] (relation type not given).
- Cobalt ion is linked to EQG64_13290 [cbiO] (relation type not given).
- Nickel is linked to EQG64_13290 [cbiO] (relation type not given).
- Biotin is linked to EQG64_10015 [bioY] (relation type not given).
- Biotin is linked to the complex of EQG64_08535 [ecfT] + EQG64_10015 [bioY] (relation type not given).

Genes:
- EQG64_20895: glycine/betaine ABC transporter substrate-binding protein [K15551]
- EQG64_20900: ABC transporter ATP-binding protein [K10831; EC 7.6.2.7]
- EQG64_02765: ABC transporter substrate-binding protein [K15553]
- EQG64_29005: aliphatic sulfonate ABC transporter substrate-binding protein [K15553]
- EQG64_29285: ABC transporter substrate-binding protein [K15553]
- EQG64_02755: ABC transporter permease [K15554]
- EQG64_28995: ABC transporter permease [K15554]
- EQG64_29000: ABC transporter ATP-binding protein [K15555; EC 7.6.2.14]
- EQG64_29295: ABC transporter ATP-binding protein [K15555; EC 7.6.2.14]
- modA (EQG64_16445): molybdate ABC transporter substrate-binding protein [K02020]
- EQG64_01345: iron ABC transporter substrate-binding protein [K02012]
- EQG64_26580: thiamine ABC transporter substrate-binding protein [K02064]
- EQG64_26585: iron ABC transporter permease [K02063]
- EQG64_26625: extracellular solute-binding protein [K11069]
- EQG64_26665: spermidine/putrescine ABC transporter substrate-binding protein [K11069]
- EQG64_26680: ABC transporter permease [K11070]
- EQG64_26675: ABC transporter permease [K11071]
- EQG64_11180: 2-aminoethylphosphonate ABC transporter substrate-binding protein [K11081]
- EQG64_11185: ABC transporter permease subunit [K11082]
- EQG64_11190: 2-aminoethylphosphonate ABC transporter permease subunit [K11083]
- EQG64_30805: glycine/betaine ABC transporter substrate-binding protein [K02002]
- EQG64_04655: glycine betaine/L-proline ABC transporter ATP-binding protein [K02000; EC 7.6.2.9]
- EQG64_11750: glycine betaine ABC transporter substrate-binding protein [K05845]
- EQG64_14735: ABC transporter substrate-binding protein [K05845]
- EQG64_33035: ABC transporter substrate-binding protein [K05845]
- EQG64_11735: ABC transporter permease [K05846]
- EQG64_11745: ABC transporter permease [K05846]
- EQG64_14745: ABC transporter permease [K05846]
- EQG64_33025: ABC transporter permease [K05846]
- EQG64_33030: ABC transporter permease [K05846]
- ugpC (EQG64_19240): sn-glycerol-3-phosphate ABC transporter ATP-binding protein UgpC [K10112; EC 7.5.2.-]
- EQG64_07885: extracellular solute-binding protein [K15770]
- EQG64_07880: sugar ABC transporter permease [K15771]
- EQG64_07875: carbohydrate ABC transporter permease [K15772]
- EQG64_01225: sugar ABC transporter substrate-binding protein [K10227]
- EQG64_01220: sugar ABC transporter permease [K10228]
- EQG64_01215: carbohydrate ABC transporter permease [K10229]
- EQG64_12035: carbohydrate ABC transporter substrate-binding protein [K10232]
- EQG64_12040: sugar ABC transporter permease [K10233]
- EQG64_12045: carbohydrate ABC transporter permease [K10234]
- EQG64_28520: carbohydrate ABC transporter permease [K10202]
- EQG64_10990: extracellular solute-binding protein [K10240]
- EQG64_19560: extracellular solute-binding protein [K10240]
- EQG64_10985: sugar ABC transporter permease [K10241]
- EQG64_19555: sugar ABC transporter permease [K10241]
- EQG64_10980: carbohydrate ABC transporter permease [K10242]
- EQG64_19550: carbohydrate ABC transporter permease [K10242]
- EQG64_11860: extracellular solute-binding protein [K17329]
- EQG64_24350: extracellular solute-binding protein [K17329]
- EQG64_29470: extracellular solute-binding protein [K17329]
- EQG64_32475: extracellular solute-binding protein [K17329]
- EQG64_11855: sugar ABC transporter permease [K17330]
- EQG64_24355: sugar ABC transporter permease [K17330]
- EQG64_29465: sugar ABC transporter permease [K17330]
- EQG64_11850: carbohydrate ABC transporter permease [K17331]
- EQG64_29460: carbohydrate ABC transporter permease [K17331]
- EQG64_31005: MCE family protein [K02067]
- EQG64_31010: MCE family protein [K02067]
- EQG64_31015: MCE family protein [K02067]
- EQG64_31020: MCE family protein [K02067]
- EQG64_31025: MCE family protein [K02067]
- EQG64_31000: ABC transporter permease [K02066]
- EQG64_30990: ATP-binding cassette domain-containing protein [K02065]
- EQG64_22505: BMP family ABC transporter substrate-binding protein [K07335]
- EQG64_22520: ABC transporter permease [K23535]
- EQG64_22525: ABC transporter permease [K23536]
- EQG64_22515: ABC transporter ATP-binding protein [K23537]
- EQG64_30590: substrate-binding domain-containing protein [K10439]
- EQG64_30585: ABC transporter permease [K10440]
- EQG64_30690: sugar ABC transporter ATP-binding protein [K10441; EC 7.5.2.7]
- rbsD (EQG64_30705): D-ribose pyranase [K06726; EC 5.4.99.62]
- EQG64_01675: ABC transporter substrate-binding protein [K23508]
- EQG64_01660: ABC transporter permease [K23509]
- EQG64_01665: ABC transporter permease [K23509]
- EQG64_28530: sugar ABC transporter substrate-binding protein [K10543]
- EQG64_28540: sugar ABC transporter permease [K10544]
- EQG64_28535: sugar ABC transporter ATP-binding protein [K10545; EC 7.5.2.10]
- pstS (EQG64_18740): phosphate ABC transporter substrate-binding protein PstS [K02040]
- pstC (EQG64_18735): phosphate ABC transporter permease subunit PstC [K02037]
- pstA (EQG64_18730): phosphate ABC transporter permease PstA [K02038]
- EQG64_18725: phosphate ABC transporter ATP-binding protein [K02036; EC 7.3.2.1]
- EQG64_27255: glutamate ABC transporter substrate-binding protein [K10005]
- EQG64_29825: glutamate ABC transporter substrate-binding protein [K10005]
- EQG64_27250: amino acid ABC transporter permease [K10006]
- EQG64_29830: amino acid ABC transporter permease [K10006]
- EQG64_27245: amino acid ABC transporter permease [K10007]
- EQG64_29835: amino acid ABC transporter permease [K10007]
- EQG64_27260: amino acid ABC transporter ATP-binding protein [K10008; EC 7.4.2.1]
- EQG64_29820: amino acid ABC transporter ATP-binding protein [K10008; EC 7.4.2.1]
- EQG64_06640: branched-chain amino acid ABC transporter substrate-binding protein [K01999]
- EQG64_20475: flagellar motor protein MotA [K01999]
- EQG64_06645: branched-chain amino acid ABC transporter permease [K01997]
- EQG64_30265: branched-chain amino acid ABC transporter permease [K01997]
- EQG64_06650: branched-chain amino acid ABC transporter permease [K01998]
- EQG64_06655: ABC transporter ATP-binding protein [K01995]
- EQG64_30260: ABC transporter ATP-binding protein [K01995]
- EQG64_06660: ABC transporter ATP-binding protein [K01996]
- EQG64_30255: ABC transporter ATP-binding protein [K01996]
- EQG64_04350: ABC transporter substrate-binding protein [K02073]
- EQG64_04355: ABC transporter permease [K02072]
- EQG64_04360: ATP-binding cassette domain-containing protein [K02071]
- EQG64_23615: ABC transporter substrate-binding protein [K15580]
- EQG64_23645: ABC transporter permease [K15581]
- EQG64_23625: ABC transporter permease [K15582]
- EQG64_23650: ABC transporter permease [K15582]
- EQG64_23630: ABC transporter ATP-binding protein [K15583]
- EQG64_23655: ABC transporter ATP-binding protein [K15583]
- EQG64_23635: dipeptide ABC transporter ATP-binding protein [K10823]
- EQG64_23660: dipeptide ABC transporter ATP-binding protein [K10823]
- EQG64_02635: ferric enterobactin (enterochelin)-binding protein [K23185]
- fepB (EQG64_20710): Fe2+-enterobactin ABC transporter substrate-binding protein [K23185]
- EQG64_01040: ABC transporter substrate-binding protein [K25286]
- EQG64_01310: iron-siderophore ABC transporter substrate-binding protein [K25286]
- EQG64_01620: iron-siderophore ABC transporter substrate-binding protein [K25286]
- EQG64_01790: ABC transporter substrate-binding protein [K25286]
- EQG64_08305: iron-siderophore ABC transporter substrate-binding protein [K25286]
- EQG64_19780: iron-siderophore ABC transporter substrate-binding protein [K25286]
- EQG64_26135: iron-siderophore ABC transporter substrate-binding protein [K25286]
- EQG64_28135: iron-siderophore ABC transporter substrate-binding protein [K25286]
- EQG64_01325: iron ABC transporter permease [K23186]
- EQG64_01615: iron ABC transporter permease [K23186]
- EQG64_01775: iron ABC transporter permease [K23186]
- EQG64_02625: Fe(3+)-siderophore ABC transporter permease [K23186]
- EQG64_19795: iron ABC transporter permease [K23186]
- EQG64_26120: iron ABC transporter permease [K23186]
- EQG64_01610: iron ABC transporter permease [K23187]
- EQG64_01780: iron ABC transporter permease [K23187]
- EQG64_19790: iron ABC transporter permease [K23187]
- EQG64_28145: ferrichrome ABC transporter permease [K23187]
- EQG64_01035: ABC transporter ATP-binding protein [K23188; EC 7.2.2.17, 7.2.2.-]
- EQG64_01315: ABC transporter ATP-binding protein [K23188; EC 7.2.2.17, 7.2.2.-]
- EQG64_01605: ABC transporter ATP-binding protein [K23188; EC 7.2.2.17, 7.2.2.-]
- EQG64_01785: ABC transporter ATP-binding protein [K23188; EC 7.2.2.17, 7.2.2.-]
- EQG64_05695: ABC transporter ATP-binding protein [K23188; EC 7.2.2.17, 7.2.2.-]
- EQG64_19720: iron-siderophore ABC transporter substrate-binding protein [K23227]
- EQG64_32805: iron-siderophore ABC transporter substrate-binding protein [K23227]
- EQG64_19725: ABC transporter ATP-binding protein [K10829; EC 7.2.2.16]
- EQG64_32810: ABC transporter ATP-binding protein [K10829; EC 7.2.2.16]
- EQG64_09500: zinc ABC transporter substrate-binding protein [K09815]
- EQG64_09510: metal ABC transporter permease [K09816]
- EQG64_13290: ABC transporter ATP-binding protein [K02006]
- EQG64_10015: biotin transporter BioY [K03523]
- EQG64_08535: energy-coupling factor transporter transmembrane protein EcfT [K16785]
- EQG64_12060: ABC transporter permease [K09692]
- EQG64_31350: ABC transporter permease [K09692]
- EQG64_12065: ABC transporter ATP-binding protein [K09693; EC 7.5.2.4]
- EQG64_31355: ABC transporter ATP-binding protein [K09693; EC 7.5.2.4]
- EQG64_29590: ABC transporter permease [K09813]
- EQG64_29595: ABC transporter ATP-binding protein [K09814; EC 7.6.2.-]
- EQG64_08075: ABC transporter permease [K18233]
- EQG64_08070: ATP-binding cassette domain-containing protein [K18232]
- EQG64_11980: ABC transporter permease [K09811]
- ftsE (EQG64_11985): cell division ATP-binding protein FtsE [K09812]
- EQG64_28205: ABC transporter ATP-binding protein [K14698; EC 7.-.-.-]
- EQG64_09085: ABC transporter ATP-binding protein [K18887]
- EQG64_32905: ABC transporter ATP-binding protein [K16013]

Name of this pathway: ABC transporters - Streptomyces sp. S6
KEGG pathway stry02010
Class: Environmental Information Processing > Membrane transport

The ATP-binding cassette (ABC) transporters form one of the largest known protein families, and are widespread in bacteria, archaea, and eukaryotes. They couple ATP hydrolysis to active transport of a wide variety of substrates such as ions, sugars, lipids, sterols, peptides, proteins, and drugs. The structure of a prokaryotic ABC transporter usually consists of three components; typically two integral membrane proteins each having six transmembrane segments, two peripheral proteins that bind and hydrolyze ATP, and a periplasmic (or lipoprotein) substrate-binding protein. Many of the genes for the three components form operons as in fact observed in many bacterial and archaeal genomes. On the other hand, in a typical eukaryotic ABC transporter, the membrane spanning protein and the ATP-binding protein are fused, forming a multi-domain protein with the membrane-spanning domain (MSD) and the nucleotide-binding domain (NBD).
